# Cardiolipin Biosynthesis CL(16:1(9Z)/20:4(5Z,8Z,11Z,14Z)/20:4(5Z,8Z,11Z,14Z)/20:5(5Z,8Z,11Z,14Z,17Z)) (SMP0084368, PW085386)

Organism: Caenorhabditis elegans
Category: Metabolic

## Reactions and transport
1. NADH + Dihydroxyacetone phosphate + Hydrogen Ion => NAD + Glycerol 3-phosphate; enzyme: Glycerol-3-phosphate dehydrogenase [NAD(+)], cytoplasmic (gpdh-2)
2. Palmitoleyl-CoA + Glycerol 3-phosphate => Coenzyme A + LPA(16:1(9Z)/0:0); enzyme: Probable glycerol-3-phosphate acyltransferase, mitochondrial (acl-6)
3. LPA(16:1(9Z)/0:0) + Arachidonyl-CoA => Coenzyme A + PA(16:1(9Z)/20:4(5Z,8Z,11Z,14Z)); enzyme: Putative 1-acyl-sn-glycerol-3-phosphate acyltransferase acl-1 (acl-1)
4. Transport: PA(16:1(9Z)/20:4(5Z,8Z,11Z,14Z)) [Mitochondrial Outer Membrane] => PA(16:1(9Z)/20:4(5Z,8Z,11Z,14Z)) [Mitochondrial Inner Membrane]
5. Cytidine triphosphate + PA(16:1(9Z)/20:4(5Z,8Z,11Z,14Z)) => Pyrophosphate + CDP-DG(16:1(9Z)/20:4(5Z,8Z,11Z,14Z)); enzyme: Phosphatidate cytidylyltransferase (cdgs-1); EC 2.7.7.41
6. CDP-DG(16:1(9Z)/20:4(5Z,8Z,11Z,14Z)) + Glycerol 3-phosphate => Cytidine monophosphate + PGP(16:1(9Z)/20:4(5Z,8Z,11Z,14Z)); enzyme: CDP-diacylglycerol--glycerol-3-phosphate 3-phosphatidyltransferase (pgs-1); EC 2.7.8.5
7. Water + PGP(16:1(9Z)/20:4(5Z,8Z,11Z,14Z)) => Phosphate + PG(16:1(9Z)/20:4(5Z,8Z,11Z,14Z)); enzyme: Uncharacterized protein (F13D11.3)
8. PG(16:1(9Z)/20:4(5Z,8Z,11Z,14Z)) + CDP-DG(20:4(5Z,8Z,11Z,14Z)/20:5(5Z,8Z,11Z,14Z,17Z)) => Cytidine monophosphate + CL(16:1(9Z)/20:4(5Z,8Z,11Z,14Z)/20:4(5Z,8Z,11Z,14Z)/20:5(5Z,8Z,11Z,14Z,17Z)); enzyme: Probable cardiolipin synthase (CMP-forming) (crls-1)

## Linked pathways
Glycolysis via Dihydroxyacetone phosphate

## Proteins
Probable glycerol-3-phosphate dehydrogenase 2 (gpdh-2, P34517); Probable cardiolipin synthase (CMP-forming) (crls-1, O01916); Uncharacterized protein (F13D11.3, Q19388); CDP-diacylglycerol--glycerol-3-phosphate 3-phosphatidyltransferase (pgs-1, Q9BL79); Phosphatidate cytidylyltransferase (cdgs-1, P53439); Putative 1-acyl-sn-glycerol-3-phosphate acyltransferase acl-1 (acl-1, Q93841); Probable glycerol-3-phosphate acyltransferase, mitochondrial (acl-6, Q22949)

## Metabolites
Arachidonyl-CoA; CDP-DG(16:1(9Z)/20:4(5Z,8Z,11Z,14Z)); CDP-DG(20:4(5Z,8Z,11Z,14Z)/20:5(5Z,8Z,11Z,14Z,17Z)); CL(16:1(9Z)/20:4(5Z,8Z,11Z,14Z)/20:4(5Z,8Z,11Z,14Z)/20:5(5Z,8Z,11Z,14Z,17Z)); Coenzyme A; Cytidine monophosphate; Cytidine triphosphate; Dihydroxyacetone phosphate; Glycerol 3-phosphate; Hydrogen Ion; LPA(16:1(9Z)/0:0); NAD; NADH; PA(16:1(9Z)/20:4(5Z,8Z,11Z,14Z)); PG(16:1(9Z)/20:4(5Z,8Z,11Z,14Z)); PGP(16:1(9Z)/20:4(5Z,8Z,11Z,14Z)); Palmitoleyl-CoA; Phosphate; Pyrophosphate; Water

## Summary
Cardiolipin (CL) is an important component of the inner mitochondrial membrane where it constitutes about 20% of the total lipid composition. It is essential for the optimal function of numerous enzymes that are involved in mitochondrial energy metabolism (Wikipedia). Cardiolipin biosynthesis occurs mainly in the mitochondria, but there also exists an alternative synthesis route for CDP-diacylglycerol that takes place in the endoplasmic reticulum. This second route may supplement this pathway. All membrane-localized enzymes are coloured dark green in the image. First, dihydroxyacetone phosphate (or glycerone phosphate) from glycolysis is used by the cytosolic enzyme glycerol-3-phosphate dehydrogenase [NAD(+)] to synthesize sn-glycerol 3-phosphate. Second, the mitochondrial outer membrane enzyme glycerol-3-phosphate acyltransferase esterifies an acyl-group to the sn-1 position of sn-glycerol 3-phosphate to form 1-acyl-sn-glycerol 3-phosphate (lysophosphatidic acid or LPA). Third, the enzyme 1-acyl-sn-glycerol-3-phosphate acyltransferase converts LPA into phosphatidic acid (PA or 1,2-diacyl-sn-glycerol 3-phosphate) by esterifying an acyl-group to the sn-2 position of the glycerol backbone. PA is then transferred to the inner mitochondrial membrane to continue cardiolipin synthesis. Fourth, magnesium-dependent phosphatidate cytidylyltransferase catalyzes the conversion of PA into CDP-diacylglycerol. Fifth, CDP-diacylglycerol--glycerol-3-phosphate 3-phosphatidyltransferase synthesizes phosphatidylglycerophosphate (PGP). Sixth, phosphatidylglycerophosphatase and protein-tyrosine phosphatase dephosphorylates PGP to form phosphatidylglycerol (PG). Last, cardiolipin synthase catalyzes the synthesis of cardiolipin by transferring a phosphatidyl group from a second CDP-diacylglycerol to PG.